Folate metabolism in Acinetobacter lwoffii CIP 70 31
Subsystem of AGORA2 Acinetobacter lwoffii CIP 70 31, a genome-scale metabolic model of Acinetobacter lwoffii CIP 70 31, version 2.01. It holds 30 reactions and 37 genes.

1. 4-amino-4-deoxychorismate synthase (ADCS), EC 2.6.1.85
   chorismate + L-glutamine → 4-amino-4-deoxychorismate + L-glutamate  (cytosol)
   Genes: 1217667.3.1689_21.peg or 1217667.3.2075_22.peg

2. 4-aminobenzoate synthase (ADCL), EC 4.1.3.38
   4-amino-4-deoxychorismate → 4-Aminobenzoate + proton + Pyruvate  (cytosol)
   Genes: 1217667.3.960.peg

3. dihydropteroate synthase (DHPS), EC 2.5.1.15
   2-Amino-4-hydroxy-6-hydroxymethyl-7,8-dihydropteridine + 4-Aminobenzoate → Dihydropteroate + Water  (cytosol)
   Genes: F924_RS10240 or WP_005103946.1

4. dihydrofolate synthase (DHFS), EC 6.3.2.12
   ATP + Dihydropteroate + L-glutamate → ADP + 7,8-Dihydrofolate + proton + hydrogenphosphate  (cytosol)
   Genes: 1217667.3.94_11_19.peg

5. dihydrofolate reductase (DHFOR2), EC 1.5.1.3
   7,8-Dihydrofolate + Nicotinamide adenine dinucleotide phosphate ⇌ Folate + Nicotinamide adenine dinucleotide phosphate - reduced  (cytosol)
   Genes: F924_RS03430 or F924_RS06395

6. Dihydrofolate Reductase (DHFR), EC 1.5.1.3
   7,8-Dihydrofolate + proton + Nicotinamide adenine dinucleotide phosphate - reduced ⇌ Nicotinamide adenine dinucleotide phosphate + 5,6,7,8-Tetrahydrofolate  (cytosol)
   Genes: 1217667.3.3158_12.peg or 1217667.3.332_12.peg

7. 5-Formyltetrahydrofolate:L-glutamate N-formiminotransferase (5MTHFGLUNFT)
   5-formyltetrahydrofolate(2-) + L-glutamate ⇌ proton + N-Formyl-L-glutamate + 5,6,7,8-Tetrahydrofolate  (cytosol)
   Genes: fmt [WP_004647691.1] or F924_RS15720

8. TetrahydrofolateL-glutamate gamma-ligase (ADP-forming) (FPGS_tm), EC 6.3.2.17
   ATP + L-glutamate + 5,6,7,8-Tetrahydrofolate → ADP + proton + hydrogenphosphate + Tetrahydrofolyl-[Glu](2)  (cytosol)
   Genes: 1217667.3.94_11_19.peg

9. Glutamate formiminotransferase (EC 2.1.2.5) @ Glutamate formyltransferase (GLUFORT)
   5-Formiminotetrahydrofolate + L-glutamate ⇌ N-Formimidoyl-L-glutamate + proton + 5,6,7,8-Tetrahydrofolate  (cytosol)
   Genes: F924_RS15720 or fmt [WP_004647691.1]

10. Glycine Cleavage System (GLYCL), EC 2.1.2.10
   Glycine + Nicotinamide adenine dinucleotide + 5,6,7,8-Tetrahydrofolate → Carbon dioxide + 5,10-Methylenetetrahydrofolate + Nicotinamide adenine dinucleotide - reduced + Ammonium  (cytosol)
   Genes: F924_RS09870 or WP_005103865.1

11. methylenetetrahydrofolate reductase NADPH2 (METFR), EC 1.5.1.20
   5-Methyltetrahydrofolate + Nicotinamide adenine dinucleotide phosphate ⇌ 2 proton + 5,10-Methylenetetrahydrofolate + Nicotinamide adenine dinucleotide phosphate - reduced  (cytosol)
   Genes: F924_RS10085 or F924_RS01830

12. Methylenetetrahydrofolate Dehydrogenase (NADP) (MTHFD), EC 1.5.1.5
   5,10-Methylenetetrahydrofolate + Nicotinamide adenine dinucleotide phosphate ⇌ 5,10-Methenyltetrahydrofolate + Nicotinamide adenine dinucleotide phosphate - reduced  (cytosol)
   Genes: F924_RS13825 and F924_RS13825

13. aminomethyltransferase (FOMETR)
   5-formyltetrahydrofolate(2-) + proton ⇌ Water + 5,10-Methenyltetrahydrofolate  (cytosol)
   Genes: F924_RS09870 or WP_005103865.1

14. Methenyltetrahydrofolate Cyclohydrolase (MTHFC), EC 3.5.4.9
   Water + 5,10-Methenyltetrahydrofolate ⇌ 10-Formyltetrahydrofolate + proton  (cytosol)
   Genes: F924_RS13825 and F924_RS13825

15. Folylpolyglutamate Synthetase (10Fthf) (FPGS7), EC 6.3.2.17
   10-Formyltetrahydrofolate + ATP + 4 L-glutamate → 10-formyltetrahydrofolate-[Glu](5) + ADP + 3 Water + proton + hydrogenphosphate  (cytosol)
   Genes: F924_RS05150 and F924_RS05150

16. formyltetrahydrofolate deformylase (FTHFD), EC 3.5.1.10
   10-Formyltetrahydrofolate + Water → Formate + proton + 5,6,7,8-Tetrahydrofolate  (cytosol)
   Genes: WP_004278437.1 or F924_RS06360

17. Formate:dihydrofolate ligase (ADP-forming) (FDHFL)
   ATP + 7,8-Dihydrofolate + Formate ⇌ 10-Formyldihydrofolate + ADP + hydrogenphosphate  (cytosol)
   Genes: WP_005103819.1

18. rxn03005 (THFHL)
   N2-Formyl-N1-(5-phospho-D-ribosyl)glycinamide + 2 proton + 5,6,7,8-Tetrahydrofolate ⇌ N1-(5-Phospho-D-ribosyl)glycinamide + Water + 5,10-Methenyltetrahydrofolate  (cytosol)
   Genes: WP_005103865.1 or F924_RS09870

19. dihydropteroate synthase (FOLD3), EC 2.5.1.15
   2-Amino-4-hydroxy-6-hydroxymethyl-7,8-dihydropteridine diphosphate + 4-Aminobenzoate → Dihydropteroate + Diphosphate  (cytosol)
   Genes: 1217667.3.1083.peg

20. alkaline phosphatase (Dihydroneopterin) (AKP1), EC 3.1.3.1
   7,8-dihydroneopterin 3-triphosphate(4-) + 3 Water → Dihydroneopterin + 2 proton + 3 hydrogenphosphate  (cytosol)
   Genes: WP_005104754.1 or WP_005104753.1 or F924_RS04140 or F924_RS14555 or F924_RS14550 or F924_RS04805

21. dihydroneopterin aldolase (DHNPA), EC 4.1.2.25
   Dihydroneopterin → 2-Amino-4-hydroxy-6-hydroxymethyl-7,8-dihydropteridine + glycolaldehyde  (cytosol)
   Genes: 1217667.3.576_7.peg

22. 2-amino-4-hydroxy-6-hydroxymethyldihydropteridine diphosphokinase (HPPK), EC 2.7.6.3
   2-Amino-4-hydroxy-6-hydroxymethyl-7,8-dihydropteridine + ATP → 2-Amino-4-hydroxy-6-hydroxymethyl-7,8-dihydropteridine diphosphate + AMP + proton  (cytosol)
   Genes: 1217667.3.457.peg or 1217667.3.575.peg

23. Meso-diaminopimelate D-dehydrogenase (DAPMDH), EC 1.4.1.16
   meso-2,6-Diaminoheptanedioate + Water + Nicotinamide adenine dinucleotide phosphate ⇌ proton + L-2-Amino-6-oxopimelate + Nicotinamide adenine dinucleotide phosphate - reduced + Ammonium  (cytosol)
   Genes: 1217667.3.1041.peg

24. Dihydroneopterin triphosphate pyrophosphatase (DNTPPA), EC 3.6.1.-
   7,8-dihydroneopterin 3-triphosphate(4-) + Water → Dihydroneopterin monophosphate + proton + Diphosphate  (cytosol)

25. Dihydroneopterin monophosphate dephosphorylase (DNMPPA), EC 3.6.1.-
   Dihydroneopterin monophosphate + Water → Dihydroneopterin + hydrogenphosphate  (cytosol)

26. 5-Formethyltetrahydrofolate Cyclo-Ligase (FTHFCL), EC 6.3.3.2
   5-formyltetrahydrofolate(2-) + ATP → ADP + 5,10-Methenyltetrahydrofolate + hydrogenphosphate  (cytosol)
   Genes: (F924_RS13675 or WP_004279498.1) or (WP_005101206.1 or WP_005104353.1)

27. GTP 7, 8-8, 9-Dihydrolase (r0120), EC 3.5.4.16
   GTP + Water → Formamidopyrimidine nucleoside triphosphate  (cytosol)
   Genes: F924_RS13360

28. Formamidopyrimidine Nucleoside Triphosphate 7, 8-8, 9-Dihydrolase (r0775), EC 3.5.4.16
   Formamidopyrimidine nucleoside triphosphate + Water → 2,5-Diaminopyrimidine nucleoside triphosphate + Formate + proton  (cytosol)
   Genes: F924_RS13360

29. GTP 7, 8-8, 9-Dihydrolase (r0777), EC 3.5.4.16
   2,5-Diaminopyrimidine nucleoside triphosphate → 2,5-Diamino-6-(5-triphosphoryl-3,4-trihydroxy-2-oxopentyl)- amino-4-oxopyrimidine  (cytosol)
   Genes: F924_RS13360

30. 2-Amino-4-Hydroxy-6- (Erythro-1, 2, 3-Trihydroxypropyl) Dihydropteridine Triphosphate 7, 8-8, 9-Dihydrolase (r0708), EC 3.5.4.16
   7,8-dihydroneopterin 3-triphosphate(4-) + Water → 2,5-Diamino-6-(5-triphosphoryl-3,4-trihydroxy-2-oxopentyl)- amino-4-oxopyrimidine  (cytosol)
   Genes: F924_RS13360

Genes: fmt, F924_RS15720, 1217667.3.960.peg, 1217667.3.1689_21.peg, 1217667.3.2075_22.peg, WP_005104754.1, WP_005104753.1, F924_RS04140, F924_RS14555, F924_RS14550, F924_RS04805, 1217667.3.1041.peg, F924_RS03430, F924_RS06395, 1217667.3.3158_12.peg, 1217667.3.332_12.peg, 1217667.3.94_11_19.peg, 1217667.3.576_7.peg, F924_RS10240, WP_005103946.1, WP_005103819.1, 1217667.3.1083.peg, F924_RS09870, WP_005103865.1, F924_RS05150, F924_RS13675, WP_004279498.1, WP_005101206.1, WP_005104353.1, WP_004278437.1, F924_RS06360, 1217667.3.457.peg, 1217667.3.575.peg, F924_RS10085, F924_RS01830, F924_RS13825, F924_RS13360